Microbial metabolism in diverse environments - Burkholderia mallei NCTC 10247 (part 3 of 3)
KEGG pathway bmn01120
Organism: Burkholderia mallei NCTC 10247 (Prokaryotes > Bacteria > Betaproteobacteria > Burkholderia)
Derived from the reference map by orthology, which does not show that the pathway is active here.

[Further reactions]
* Ethanol <=> Acetaldehyde. Ethanol + NAD+ <=> Acetaldehyde + NADH + H+ (R00754, EC 1.1.1.1). Catalysed by S-(hydroxymethyl)glutathione dehydrogenase / alcohol dehydrogenase: BMA10247_0070; alcohol dehydrogenase, propanol-preferring: BMA10247_A0157, BMA10247_A0189.
* D-Fructose 1-phosphate <=> Glycerone phosphate. D-Fructose 1-phosphate <=> Glycerone phosphate + D-Glyceraldehyde (R02568, EC 4.1.2.13). Catalysed by fructose-bisphosphate aldolase, class II: cbbA.
* D-Glucose 1-phosphate <=> alpha-D-Glucose. D-Glucose 1-phosphate + H2O <=> alpha-D-Glucose + Orthophosphate (R00947, EC 3.1.3.10). Catalysed by glucose-1-phosphatase: BMA10247_A1855.
* alpha-D-Glucose <=> beta-D-Glucose (R01602, EC 5.1.3.3). Catalysed by aldose 1-epimerase: BMA10247_3303.
* D-Glucono-1,5-lactone <=> D-Gluconic acid. D-Glucono-1,5-lactone + H2O <=> D-Gluconic acid (R01519, EC 3.1.1.17). Catalysed by gluconolactonase: BMA10247_A0046.
* beta-D-Glucose <=> beta-D-Glucose 6-phosphate. ATP + beta-D-Glucose <=> ADP + beta-D-Glucose 6-phosphate (R01600, EC 2.7.1.2). Catalysed by glucokinase: BMA10247_2002.
* alpha-D-Glucose <=> alpha-D-Glucose 6-phosphate. ATP + alpha-D-Glucose <=> ADP + alpha-D-Glucose 6-phosphate (R01786, EC 2.7.1.2). Catalysed by glucokinase: BMA10247_2002.
* D-Glucose 1-phosphate <=> alpha-D-Glucose 6-phosphate (R00959, EC 5.4.2.2). Catalysed by phosphomannomutase / phosphoglucomutase: BMA10247_2064.
* Butanoyl-CoA <=> Crotonoyl-CoA. Butanoyl-CoA + NAD+ <=> Crotonoyl-CoA + NADH + H+ (R01171, EC 1.3.1.44). Catalysed by enoyl-[acyl-carrier protein] reductase / trans-2-enoyl-CoA reductase (NAD+): BMA10247_0692.
* myo-Inositol <=> 2,4,6/3,5-Pentahydroxycyclohexanone. myo-Inositol + NAD+ <=> 2,4,6/3,5-Pentahydroxycyclohexanone + NADH + H+ (R01183, EC 1.1.1.18). Catalysed by myo-inositol 2-dehydrogenase / D-chiro-inositol 1-dehydrogenase: BMA10247_0731, BMA10247_0732.
* 2,4,6/3,5-Pentahydroxycyclohexanone <=> 3D-3,5/4-Trihydroxycyclohexane-1,2-dione. 2,4,6/3,5-Pentahydroxycyclohexanone <=> 3D-3,5/4-Trihydroxycyclohexane-1,2-dione + H2O (R02782, EC 4.2.1.44). Catalysed by inosose dehydratase: BMA10247_0724.
* 3D-3,5/4-Trihydroxycyclohexane-1,2-dione <=> 5-Deoxy-D-glucuronate. 3D-3,5/4-Trihydroxycyclohexane-1,2-dione + H2O <=> 5-Deoxy-D-glucuronate (R08603, EC 3.7.1.22). Catalysed by 3D-(3,5/4)-trihydroxycyclohexane-1,2-dione acylhydrolase (decyclizing): iolD (BMA10247_0725).
* 5-Deoxy-D-glucuronate <=> 2-Deoxy-5-keto-D-gluconic acid (R08503, EC 5.3.1.30). Catalysed by 5-deoxy-glucuronate isomerase: iolB (BMA10247_0723).
* 2-Deoxy-5-keto-D-gluconic acid <=> 2-Deoxy-5-keto-D-gluconic acid 6-phosphate. 2-Deoxy-5-keto-D-gluconic acid + ATP <=> 2-Deoxy-5-keto-D-gluconic acid 6-phosphate + ADP (R05661, EC 2.7.1.92). Catalysed by 5-dehydro-2-deoxygluconokinase: BMA10247_0726.
* Benzoyl phosphate <=> Benzoate. Benzoyl phosphate + H2O <=> Benzoate + Orthophosphate (R01421, EC 3.6.1.7). Catalysed by acylphosphatase: acyP (BMA10247_A2235).
* Cholesterol <=> Cholest-4-en-3-one. Cholesterol + Oxygen <=> Cholest-4-en-3-one + Hydrogen peroxide (R01459, EC 1.1.3.6). Catalysed by cholesterol oxidase: BMA10247_A2312.
* Pyridoxamine <=> Pyridoxal. Pyridoxamine + H2O + Oxygen <=> Pyridoxal + Ammonia + Hydrogen peroxide (R01710, EC 1.4.3.5). Catalysed by pyridoxamine 5'-phosphate oxidase: pdxH (BMA10247_0107).
* Pyridoxine <=> Pyridoxal. Pyridoxine + Oxygen <=> Pyridoxal + Hydrogen peroxide (R01711, EC 1.4.3.5). Catalysed by pyridoxamine 5'-phosphate oxidase: pdxH.
* L-Homoserine <=> O-Phospho-L-homoserine. ATP + L-Homoserine <=> ADP + O-Phospho-L-homoserine (R01771, EC 2.7.1.39). Catalysed by homoserine kinase type II: thrB (BMA10247_A0338).
* O-Phospho-L-homoserine <=> L-Threonine. O-Phospho-L-homoserine + H2O <=> L-Threonine + Orthophosphate (R01466, EC 4.2.3.1). Catalysed by threonine synthase: thrC (BMA10247_1146).
* L-Threonine <=> Glycine. L-Threonine <=> Glycine + Acetaldehyde (R00751, EC 4.1.2.48). Catalysed by threonine aldolase: ltaE (BMA10247_A2098).
* L-Homoserine <=> L-Aspartate 4-semialdehyde. L-Homoserine + NAD+ <=> L-Aspartate 4-semialdehyde + NADH + H+ (R01773, EC 1.1.1.3). Catalysed by homoserine dehydrogenase: hom (BMA10247_1147).
* L-Homoserine <=> L-Aspartate 4-semialdehyde. L-Homoserine + NADP+ <=> L-Aspartate 4-semialdehyde + NADPH + H+ (R01775, EC 1.1.1.3). Catalysed by homoserine dehydrogenase: hom.
* L-Homoserine <=> O-Succinyl-L-homoserine. Succinyl-CoA + L-Homoserine <=> CoA + O-Succinyl-L-homoserine (R01777, EC 2.3.1.46). Catalysed by homoserine O-acetyltransferase/O-succinyltransferase: metX (BMA10247_3441).
* 2,4-Diketo-3-deoxy-L-fuconate <=> (S)-Lactate. 2,4-Diketo-3-deoxy-L-fuconate + H2O <=> (S)-Lactate + Pyruvate (R10691, EC 3.7.1.26). Catalysed by 2,4-didehydro-3-deoxy-L-rhamnonate hydrolase: BMA10247_A0414, BMA10247_A1784.
* D-Mannonate <=> D-Fructuronate. D-Mannonate + NAD+ <=> D-Fructuronate + NADH + H+ (R02454, EC 1.1.1.57). Catalysed by fructuronate reductase: BMA10247_A1646.
* epsilon-Caprolactone <=> 6-Hydroxyhexanoic acid. epsilon-Caprolactone + H2O <=> 6-Hydroxyhexanoic acid (R03751, EC 3.1.1.17). Catalysed by gluconolactonase: BMA10247_A0046.
* N-Succinyl-LL-2,6-diaminoheptanedioate <=> LL-2,6-Diaminoheptanedioate. N-Succinyl-LL-2,6-diaminoheptanedioate + H2O <=> Succinate + LL-2,6-Diaminoheptanedioate (R02734, EC 3.5.1.18). Catalysed by succinyl-diaminopimelate desuccinylase: dapE (BMA10247_1343).
* LL-2,6-Diaminoheptanedioate <=> meso-2,6-Diaminoheptanedioate (R02735, EC 5.1.1.7). Catalysed by diaminopimelate epimerase: dapF (BMA10247_3426).
* meso-2,6-Diaminoheptanedioate <=> L-Lysine. meso-2,6-Diaminoheptanedioate <=> L-Lysine + CO2 (R00451, EC 4.1.1.20). Catalysed by diaminopimelate decarboxylase: BMA10247_2887, lysA (BMA10247_3451), BMA10247_A0842.
* 4-Hydroxy-3-methoxy-benzaldehyde <=> Vanillate. 4-Hydroxy-3-methoxy-benzaldehyde + NAD+ + H2O <=> Vanillate + NADH + H+ (R05699, EC 1.2.1.67). Catalysed by vanillin dehydrogenase: BMA10247_A1801.
* L-Fuculose 1-phosphate <=> (S)-Lactaldehyde + Glycerone phosphate. L-Fuculose 1-phosphate <=> Glycerone phosphate + (S)-Lactaldehyde (R02262, EC 4.1.2.17). Catalysed by L-fuculose-phosphate aldolase: BMA10247_0280.
* D-Fructose <=> D-Fructose 1-phosphate. Protein N(pi)-phospho-L-histidine + D-Fructose <=> Protein histidine + D-Fructose 1-phosphate (R03232, EC 2.7.1.202). Catalysed by fructose PTS system EIIA component: BMA10247_2875.
* 2-Carboxy-2,5-dihydro-5-oxofuran-2-acetate <=> 3-Carboxy-cis,cis-muconate (R03307, EC 5.5.1.2). Catalysed by 3-carboxy-cis,cis-muconate cycloisomerase: pcaB (BMA10247_A0058).
* 2-Carboxy-2,5-dihydro-5-oxofuran-2-acetate <=> 2-Oxo-2,3-dihydrofuran-5-acetate. 2-Carboxy-2,5-dihydro-5-oxofuran-2-acetate <=> 2-Oxo-2,3-dihydrofuran-5-acetate + CO2 (R03470, EC 4.1.1.44). Catalysed by 4-carboxymuconolactone decarboxylase: BMA10247_1134, pcaC (BMA10247_A0060), pcaC-1 (BMA10247_A1029), pcaC-3 (BMA10247_A2386).
* D-Allose 6-phosphate <=> D-Allulose 6-phosphate (R09030, EC 5.3.1.6). Catalysed by ribose 5-phosphate isomerase B: rpiB.
* 7-Methyl-3-oxo-6-octenoyl-CoA <=> 5-Methylhex-4-enoyl-CoA + Acetyl-CoA. 7-Methyl-3-oxo-6-octenoyl-CoA + CoA <=> 5-Methylhex-4-enoyl-CoA + Acetyl-CoA (R08091, EC 2.3.1.16). Catalysed by acetyl-CoA acyltransferase: BMA10247_1199, BMA10247_2412.
* (2E)-5-Methylhexa-2,4-dienoyl-CoA <=> 3-Hydroxy-5-methylhex-4-enoyl-CoA. (2E)-5-Methylhexa-2,4-dienoyl-CoA + H2O <=> 3-Hydroxy-5-methylhex-4-enoyl-CoA (R08093, EC 4.2.1.17). Catalysed by enoyl-CoA hydratase: BMA10247_A1899; 3-hydroxyacyl-CoA dehydrogenase / enoyl-CoA hydratase / 3-hydroxybutyryl-CoA epimerase: BMA10247_2730.
* 3-Hydroxy-5-methylhex-4-enoyl-CoA <=> 5-Methyl-3-oxo-4-hexenoyl-CoA. 3-Hydroxy-5-methylhex-4-enoyl-CoA + NAD+ <=> 5-Methyl-3-oxo-4-hexenoyl-CoA + NADH + H+ (R08094, EC 1.1.1.35). Catalysed by 3-hydroxyacyl-CoA dehydrogenase / enoyl-CoA hydratase / 3-hydroxybutyryl-CoA epimerase: BMA10247_2730.
* 5-Methyl-3-oxo-4-hexenoyl-CoA <=> 3-Methylcrotonyl-CoA. 5-Methyl-3-oxo-4-hexenoyl-CoA + CoA <=> 3-Methylcrotonyl-CoA + Acetyl-CoA (R08095, EC 2.3.1.16). Catalysed by acetyl-CoA acyltransferase: BMA10247_1199, BMA10247_2412.
* 4-Hydroxyphenylglyoxylate <=> 4-Hydroxybenzaldehyde. 4-Hydroxyphenylglyoxylate <=> 4-Hydroxybenzaldehyde + CO2 (R02672, EC 4.1.1.7). Catalysed by benzoylformate decarboxylase: mdlC (BMA10247_0093).
* 2-Aminoethylphosphonate <=> Phosphonoacetaldehyde. 2-Aminoethylphosphonate + Pyruvate <=> Phosphonoacetaldehyde + L-Alanine (R04152, EC 2.6.1.37). Catalysed by 2-aminoethylphosphonate-pyruvate transaminase: BMA10247_A0895, phnW (BMA10247_A2028).
* O-Phospho-L-serine <=> 3-Phosphonooxypyruvate. O-Phospho-L-serine + 2-Oxoglutarate <=> 3-Phosphonooxypyruvate + L-Glutamate (R04173, EC 2.6.1.52). Catalysed by phosphoserine aminotransferase: serC-1 (BMA10247_0197), serC-2 (BMA10247_1401).
* 2,3,4,5-Tetrahydrodipicolinate <=> (2S,4S)-4-Hydroxy-2,3,4,5-tetrahydrodipicolinate. 2,3,4,5-Tetrahydrodipicolinate + NAD+ + H2O <=> (2S,4S)-4-Hydroxy-2,3,4,5-tetrahydrodipicolinate + NADH + H+ (R04198, EC 1.17.1.8). Catalysed by 4-hydroxy-tetrahydrodipicolinate reductase: dapB (BMA10247_2643).
* 2,3,4,5-Tetrahydrodipicolinate <=> (2S,4S)-4-Hydroxy-2,3,4,5-tetrahydrodipicolinate. 2,3,4,5-Tetrahydrodipicolinate + NADP+ + H2O <=> (2S,4S)-4-Hydroxy-2,3,4,5-tetrahydrodipicolinate + NADPH + H+ (R04199, EC 1.17.1.8). Catalysed by 4-hydroxy-tetrahydrodipicolinate reductase: dapB.
* 3-Chloro-cis,cis-muconate <=> Protoanemonin. 3-Chloro-cis,cis-muconate <=> Protoanemonin + Hydrochloric acid + CO2 (R05390, EC 5.5.1.1). Catalysed by muconate cycloisomerase: catB.
* Protoanemonin <=> cis-Acetylacrylate. Protoanemonin + H2O <=> cis-Acetylacrylate (R05510, EC 3.1.1.45). Catalysed by carboxymethylenebutenolidase: BMA10247_A0358.
* 2,3,4,5-Tetrahydrodipicolinate <=> N-Succinyl-2-L-amino-6-oxoheptanedioate. Succinyl-CoA + 2,3,4,5-Tetrahydrodipicolinate + H2O <=> CoA + N-Succinyl-2-L-amino-6-oxoheptanedioate (R04365, EC 2.3.1.117). Catalysed by 2,3,4,5-tetrahydropyridine-2,6-dicarboxylate N-succinyltransferase: dapD (BMA10247_1341).
* N-Succinyl-LL-2,6-diaminoheptanedioate <=> N-Succinyl-2-L-amino-6-oxoheptanedioate. N-Succinyl-LL-2,6-diaminoheptanedioate + 2-Oxoglutarate <=> N-Succinyl-2-L-amino-6-oxoheptanedioate + L-Glutamate (R04475, EC 2.6.1.17). Catalysed by acetylornithine/N-succinyldiaminopimelate aminotransferase: argD (BMA10247_0269); N-succinyldiaminopimelate aminotransferase: BMA10247_1340.
* cis-4-Carboxymethylenebut-2-en-4-olide <=> 2-Maleylacetate. cis-4-Carboxymethylenebut-2-en-4-olide + H2O <=> 2-Maleylacetate (R03893, EC 3.1.1.45). Catalysed by carboxymethylenebutenolidase: BMA10247_A0358.
* Chloroacetaldehyde <=> Chloroacetic acid. Chloroacetaldehyde + NAD+ + H2O <=> Chloroacetic acid + NADH + H+ (R05286, EC 1.2.1.3). Catalysed by aldehyde dehydrogenase (NAD+): aldA, BMA10247_1591, BMA10247_A0980, BMA10247_A1631.
* Chloroacetic acid <=> Glycolate. Chloroacetic acid + H2O <=> Glycolate + Hydrochloric acid (R05287, EC 3.8.1.2). Catalysed by 2-haloacid dehalogenase: dehII-2 (BMA10247_1364), dehII-1 (BMA10247_A0260).
* 4-Methylmuconolactone <=> 3-Methyl-cis,cis-hexadienedioate (R05300, EC 5.5.1.1). Catalysed by muconate cycloisomerase: catB.
* trans-3-Chloro-2-propene-1-ol <=> trans-3-Chloroallyl aldehyde. trans-3-Chloro-2-propene-1-ol + NAD+ <=> trans-3-Chloroallyl aldehyde + NADH + H+ (R05233, EC 1.1.1.1). Catalysed by S-(hydroxymethyl)glutathione dehydrogenase / alcohol dehydrogenase: BMA10247_0070; alcohol dehydrogenase, propanol-preferring: BMA10247_A0157, BMA10247_A0189.
* trans-3-Chloroallyl aldehyde <=> trans-3-Chloroacrylic acid. trans-3-Chloroallyl aldehyde + H2O <=> trans-3-Chloroacrylic acid + 2 H+ (R05237, EC 1.2.1.3). Catalysed by aldehyde dehydrogenase (NAD+): aldA, BMA10247_1591, BMA10247_A0980, BMA10247_A1631.
* cis-3-Chloro-2-propene-1-ol <=> cis-3-Chloroallyl aldehyde. cis-3-Chloro-2-propene-1-ol + NAD+ <=> cis-3-Chloroallyl aldehyde + NADH + H+ (R05234, EC 1.1.1.1). Catalysed by S-(hydroxymethyl)glutathione dehydrogenase / alcohol dehydrogenase: BMA10247_0070; alcohol dehydrogenase, propanol-preferring: BMA10247_A0157, BMA10247_A0189.
* cis-3-Chloroallyl aldehyde <=> cis-3-Chloroacrylic acid. cis-3-Chloroallyl aldehyde + H2O <=> cis-3-Chloroacrylic acid + 2 H+ (R05238, EC 1.2.1.3). Catalysed by aldehyde dehydrogenase (NAD+): aldA, BMA10247_1591, BMA10247_A0980, BMA10247_A1631.
* Phenylacetaldehyde <=> Phenylacetic acid. Phenylacetaldehyde + NAD+ + H2O <=> Phenylacetic acid + NADH + H+ (R02536, EC 1.2.1.39). Catalysed by phenylacetaldehyde dehydrogenase: BMA10247_2715, BMA10247_A0943.
* Benzoylacetyl-CoA <=> Benzoyl-CoA. Benzoylacetyl-CoA + CoA <=> Benzoyl-CoA + Acetyl-CoA (R05506, EC 2.3.1.16). Catalysed by acetyl-CoA acyltransferase: BMA10247_1199, BMA10247_2412.
* 3-(3-Hydroxyphenyl)propanoic acid <=> 3-(2,3-Dihydroxyphenyl)propanoate. 3-(3-Hydroxyphenyl)propanoic acid + Oxygen + NADH + H+ <=> 3-(2,3-Dihydroxyphenyl)propanoate + H2O + NAD+ (R06786, EC 1.14.13.127). Catalysed by 3-(3-hydroxy-phenyl)propionate hydroxylase: BMA10247_1924.
* Phenylpropanoate <=> cis-3-(Carboxy-ethyl)-3,5-cyclo-hexadiene-1,2-diol. Phenylpropanoate + Oxygen + NADH + H+ <=> cis-3-(Carboxy-ethyl)-3,5-cyclo-hexadiene-1,2-diol + NAD+ (R06782, EC 1.14.12.19). Catalysed by 3-phenylpropionate/trans-cinnamate dioxygenase ferredoxin reductase component: BMA10247_A0982; 3-phenylpropionate/trans-cinnamate dioxygenase ferredoxin component: BMA10247_A0970.
* 4-Chlorocatechol <=> 3-Chloro-cis,cis-muconate. 4-Chlorocatechol + Oxygen <=> 3-Chloro-cis,cis-muconate (R04258, EC 1.13.11.1). Catalysed by catechol 1,2-dioxygenase: catA.
* cis-2-Chloro-4-carboxymethylenebut-2-en-1,4-olide <=> 2-Chloromaleylacetate. cis-2-Chloro-4-carboxymethylenebut-2-en-1,4-olide + H2O <=> 2-Chloromaleylacetate (R05511, EC 3.1.1.45). Catalysed by carboxymethylenebutenolidase: BMA10247_A0358.
* trans-4-Carboxymethylenebut-2-en-4-olide <=> 2-Maleylacetate. trans-4-Carboxymethylenebut-2-en-4-olide + H2O <=> 2-Maleylacetate (R06838, EC 3.1.1.45). Catalysed by carboxymethylenebutenolidase: BMA10247_A0358.
* D-Mannonate <=> 2-Dehydro-3-deoxy-D-gluconate. D-Mannonate <=> 2-Dehydro-3-deoxy-D-gluconate + H2O (R05606, EC 4.2.1.8). Catalysed by mannonate dehydratase: BMA10247_A1648.
* Ferulate <=> Feruloyl-CoA. Ferulate + CoA + ATP <=> Feruloyl-CoA + Products of ATP breakdown (R05744, EC 6.2.1.34). Catalysed by trans-feruloyl-CoA synthase: fcs (BMA10247_3028).
* N-Cyclohexylformamide <=> Cyclohexyl isocyanide. N-Cyclohexylformamide <=> Cyclohexyl isocyanide + H2O (R05771, EC 4.2.1.103). Catalysed by cyclohexyl-isocyanide hydratase: BMA10247_A0269.
* 2,5-Dichloro-carboxymethylenebut-2-en-4-olide <=> 2,5-Dichloro-4-oxohex-2-enedioate. 2,5-Dichloro-carboxymethylenebut-2-en-4-olide + H2O <=> 2,5-Dichloro-4-oxohex-2-enedioate (R06835, EC 3.1.1.45). Catalysed by carboxymethylenebutenolidase: BMA10247_A0358.
* 4-Hydroxyphenacyl alcohol <=> 4-Hydroxybenzoate. 4-Hydroxyphenacyl alcohol + Oxygen <=> 4-Hydroxybenzoate + Formate (R01305, EC 1.13.11.41). Catalysed by 2,4'-dihydroxyacetophenone dioxygenase: BMA10247_A1459.
* 1-Hydroxymethylnaphthalene <=> 1-Naphthaldehyde. 1-Hydroxymethylnaphthalene + NAD+ <=> 1-Naphthaldehyde + NADH + H+ (R06917, EC 1.1.1.1). Catalysed by S-(hydroxymethyl)glutathione dehydrogenase / alcohol dehydrogenase: BMA10247_0070; alcohol dehydrogenase, propanol-preferring: BMA10247_A0157, BMA10247_A0189.
* (2-Naphthyl)methanol <=> 2-Naphthaldehyde. (2-Naphthyl)methanol + NAD+ <=> 2-Naphthaldehyde + NADH + H+ (R06927, EC 1.1.1.1). Catalysed by S-(hydroxymethyl)glutathione dehydrogenase / alcohol dehydrogenase: BMA10247_0070; alcohol dehydrogenase, propanol-preferring: BMA10247_A0157, BMA10247_A0189.
* 2-Phenylacetamide <=> Phenylacetic acid. 2-Phenylacetamide + H2O <=> Phenylacetic acid + Ammonia (R02540, EC 3.5.1.4). Catalysed by amidase: BMA10247_0381, nylA, BMA10247_A0990, pam.
* alpha-Oxo-benzeneacetic acid <=> Benzaldehyde. alpha-Oxo-benzeneacetic acid <=> Benzaldehyde + CO2 (R01764, EC 4.1.1.7). Catalysed by benzoylformate decarboxylase: mdlC.
* Thiobenzamide <=> Thiobenzamide S-oxide. Thiobenzamide + Oxygen + NADPH + H+ <=> Thiobenzamide S-oxide + NADP+ + H2O (R07836, EC 1.14.13.-). Catalysed by monooxygenase: BMA10247_A0119.
* Thiobenzamide S-oxide <=> Thiobenzamide S,S-dioxide. Thiobenzamide S-oxide + NADPH + H+ + Oxygen <=> Thiobenzamide S,S-dioxide + NADP+ + H2O (R07837, EC 1.14.13.-). Catalysed by monooxygenase: BMA10247_A0119.
* Benzamide <=> Benzoate. Benzamide + H2O <=> Benzoate + Ammonia (R05590, EC 3.5.1.4). Catalysed by amidase: BMA10247_0381, nylA, BMA10247_A0990, pam.
* 2-Fluorobenzoate <=> 2-Fluorocyclohexadiene-cis,cis-1,2-diol-1-carboxylate. 2-Fluorobenzoate + NADH + H+ + Oxygen <=> 2-Fluorocyclohexadiene-cis,cis-1,2-diol-1-carboxylate + NAD+ (R08100, EC 1.14.12.10). Catalysed by benzoate/toluate 1,2-dioxygenase subunit alpha: benA; benzoate/toluate 1,2-dioxygenase subunit beta: benB; benzoate/toluate 1,2-dioxygenase reductase component: benC.
* 2-Fluorobenzoate <=> 6-Fluorocyclohexadiene-cis,cis-1,2-diol-1-carboxylate. 2-Fluorobenzoate + NADH + H+ + Oxygen <=> 6-Fluorocyclohexadiene-cis,cis-1,2-diol-1-carboxylate + NAD+ (R08101, EC 1.14.12.10). Catalysed by benzoate/toluate 1,2-dioxygenase subunit alpha: benA; benzoate/toluate 1,2-dioxygenase subunit beta: benB; benzoate/toluate 1,2-dioxygenase reductase component: benC.
* 3-Fluorocatechol <=> 2-Fluoro-cis,cis-muconate. 3-Fluorocatechol + Oxygen <=> 2-Fluoro-cis,cis-muconate (R08114, EC 1.13.11.1). Catalysed by catechol 1,2-dioxygenase: catA.
* 5-Fluoromuconolactone <=> 2-Maleylacetate. 5-Fluoromuconolactone + H2O <=> 2-Maleylacetate + Hydrofluoric acid (R08120, EC 3.1.1.45). Catalysed by carboxymethylenebutenolidase: BMA10247_A0358.
* 4-Fluorocatechol <=> 3-Fluoro-cis,cis-muconate. 4-Fluorocatechol + Oxygen <=> 3-Fluoro-cis,cis-muconate (R08115, EC 1.13.11.1). Catalysed by catechol 1,2-dioxygenase: catA.
* 3-Fluoro-cis,cis-muconate <=> 4-Fluoromuconolactone (R08116, EC 5.5.1.1). Catalysed by muconate cycloisomerase: catB.
* 4-Fluoromuconolactone <=> 2-Maleylacetate. 4-Fluoromuconolactone + H2O <=> 2-Maleylacetate + Hydrofluoric acid (R08121, EC 3.1.1.45). Catalysed by carboxymethylenebutenolidase: BMA10247_A0358.
* 3-Fluorobenzoate <=> 3-Fluorocyclohexadiene-cis,cis-1,2-diol-1-carboxylate. 3-Fluorobenzoate + NADH + Oxygen + H+ <=> 3-Fluorocyclohexadiene-cis,cis-1,2-diol-1-carboxylate + NAD+ (R08108, EC 1.14.12.10). Catalysed by benzoate/toluate 1,2-dioxygenase subunit alpha: benA; benzoate/toluate 1,2-dioxygenase subunit beta: benB; benzoate/toluate 1,2-dioxygenase reductase component: benC.
* 3-Fluorocyclohexadiene-cis,cis-1,2-diol-1-carboxylate <=> 3-Fluorocatechol. 3-Fluorocyclohexadiene-cis,cis-1,2-diol-1-carboxylate + NAD+ <=> 3-Fluorocatechol + NADH + CO2 + H+ (R08111, EC 1.3.1.25). Catalysed by dihydroxycyclohexadiene carboxylate dehydrogenase: benD.
* 3-Fluorobenzoate <=> 5-Fluorocyclohexadiene-cis,cis-1,2-diol-1-carboxylate. 3-Fluorobenzoate + NADH + H+ + Oxygen <=> 5-Fluorocyclohexadiene-cis,cis-1,2-diol-1-carboxylate + NAD+ (R08109, EC 1.14.12.10). Catalysed by benzoate/toluate 1,2-dioxygenase subunit alpha: benA; benzoate/toluate 1,2-dioxygenase subunit beta: benB; benzoate/toluate 1,2-dioxygenase reductase component: benC.
* 5-Fluorocyclohexadiene-cis,cis-1,2-diol-1-carboxylate <=> 4-Fluorocatechol. 5-Fluorocyclohexadiene-cis,cis-1,2-diol-1-carboxylate + NAD+ <=> 4-Fluorocatechol + NADH + CO2 + H+ (R08112, EC 1.3.1.25). Catalysed by dihydroxycyclohexadiene carboxylate dehydrogenase: benD.
* 4-Fluorobenzoate <=> 4-Fluorocyclohexadiene-cis,cis-1,2-diol-1-carboxylate. 4-Fluorobenzoate + NADH + H+ + Oxygen <=> 4-Fluorocyclohexadiene-cis,cis-1,2-diol-1-carboxylate + NAD+ (R08110, EC 1.14.12.10). Catalysed by benzoate/toluate 1,2-dioxygenase subunit alpha: benA; benzoate/toluate 1,2-dioxygenase subunit beta: benB; benzoate/toluate 1,2-dioxygenase reductase component: benC.
* 4-Fluorocyclohexadiene-cis,cis-1,2-diol-1-carboxylate <=> 4-Fluorocatechol. 4-Fluorocyclohexadiene-cis,cis-1,2-diol-1-carboxylate + NAD+ <=> 4-Fluorocatechol + NADH + CO2 + H+ (R08113, EC 1.3.1.25). Catalysed by dihydroxycyclohexadiene carboxylate dehydrogenase: benD.
* L-Fucono-1,5-lactone <=> L-Fuconate. L-Fucono-1,5-lactone + H2O <=> L-Fuconate (R10689, EC 3.1.1.120). Catalysed by L-fucono-1,5-lactonase: BMA10247_A1787.
* 2-Dehydro-3-deoxy-L-fuconate <=> 2,4-Diketo-3-deoxy-L-fuconate. 2-Dehydro-3-deoxy-L-fuconate + NAD+ <=> 2,4-Diketo-3-deoxy-L-fuconate + NADH + H+ (R10690, EC 1.1.1.434). Catalysed by 2-dehydro-3-deoxy-L-fuconate 4-dehydrogenase: BMA10247_A1785.
* Tetrachlorocatechol <=> Tetrachloro-cis,cis-muconate. Tetrachlorocatechol + Oxygen <=> Tetrachloro-cis,cis-muconate (R09134, EC 1.13.11.1). Catalysed by catechol 1,2-dioxygenase: catA.
* 2,3,5-Trichlorodienelactone <=> 2,3,5-Trichloromaleylacetate. 2,3,5-Trichlorodienelactone + H2O <=> 2,3,5-Trichloromaleylacetate (R09136, EC 3.1.1.45). Catalysed by carboxymethylenebutenolidase: BMA10247_A0358.
* 3-Chloro-2-methyldienelactone <=> 3-Chloro-2-methylmaleylacetate. 3-Chloro-2-methyldienelactone + H2O <=> 3-Chloro-2-methylmaleylacetate (R09220, EC 3.1.1.45). Catalysed by carboxymethylenebutenolidase: BMA10247_A0358.
* 2-Chloro-5-methyl-cis-dienelactone <=> 2-Chloro-5-methylmaleylacetate. 2-Chloro-5-methyl-cis-dienelactone + H2O <=> 2-Chloro-5-methylmaleylacetate (R09222, EC 3.1.1.45). Catalysed by carboxymethylenebutenolidase: BMA10247_A0358.
* 1D-chiro-Inositol <=> 1-Keto-D-chiro-inositol. 1D-chiro-Inositol + NAD+ <=> 1-Keto-D-chiro-inositol + NADH + H+ (R09951, EC 1.1.1.369). Catalysed by myo-inositol 2-dehydrogenase / D-chiro-inositol 1-dehydrogenase: BMA10247_0731, BMA10247_0732.
* Methanesulfonic acid <=> Sulfite. Methanesulfonic acid + Reduced FMN + Oxygen <=> FMN + Sulfite + H2O + Formaldehyde (R10206, EC 1.14.14.34, 1.14.14.5). Catalysed by FMN reductase: BMA10247_A1873; alkanesulfonate monooxygenase: ssuD (BMA10247_0779).
* beta-L-Fucopyranose <=> L-Fucono-1,5-lactone. beta-L-Fucopyranose + NADP+ <=> L-Fucono-1,5-lactone + NADPH + H+ (R13105, EC 1.1.1.435). Catalysed by L-fucose dehydrogenase: BMA10247_A1782.
* 3,24-Dioxocholest-4-en-26-oyl-CoA <=> 3-Oxochol-4-en-24-oyl-CoA. 3,24-Dioxocholest-4-en-26-oyl-CoA + CoA <=> 3-Oxochol-4-en-24-oyl-CoA + Propanoyl-CoA (R13467, EC 2.3.1.16). Catalysed by acetyl-CoA acyltransferase: BMA10247_1199, BMA10247_2412.
* 3,22-Dioxochol-4-en-24-oyl-CoA <=> 3-Oxopregnene-20-carboxyl-CoA. 3,22-Dioxochol-4-en-24-oyl-CoA + CoA <=> 3-Oxopregnene-20-carboxyl-CoA + Acetyl-CoA (R13471, EC 2.3.1.16). Catalysed by acetyl-CoA acyltransferase: BMA10247_1199, BMA10247_2412.
* 3-[(3aS,4S,5R,7aS)-5-Hydroxy-7a-methyl-1-oxooctahydro-1H-inden-4-yl]-3-oxopropanoyl-CoA <=> (3aS,4S,5R,7aS)-5-Hydroxy-7a-methyl-1-oxooctahydro-1H-indene-4-carboxyl-CoA + Acetyl-CoA. 3-[(3aS,4S,5R,7aS)-5-Hydroxy-7a-methyl-1-oxooctahydro-1H-inden-4-yl]-3-oxopropanoyl-CoA + CoA <=> (3aS,4S,5R,7aS)-5-Hydroxy-7a-methyl-1-oxooctahydro-1H-indene-4-carboxyl-CoA + Acetyl-CoA (R13479, EC 2.3.1.16). Catalysed by acetyl-CoA acyltransferase: BMA10247_1199, BMA10247_2412.
* 9-Carboxy-6-methyl-3,7-dioxononanoyl-CoA <=> 7-Carboxy-4-methyl-5-oxoheptanoyl-CoA. 9-Carboxy-6-methyl-3,7-dioxononanoyl-CoA + CoA <=> 7-Carboxy-4-methyl-5-oxoheptanoyl-CoA + Acetyl-CoA (R13483, EC 2.3.1.16). Catalysed by acetyl-CoA acyltransferase: BMA10247_1199, BMA10247_2412.

[Other genes on the map]
* BMA10247_2731: alpha-methylacyl-CoA racemase [K01796; EC 5.1.99.4]
* fdx (BMA10247_1484): 2Fe-2S ferredoxin [K04755]
* BMA10247_A1802: p-hydroxycinnamoyl CoA hydratase/lyase [K18383; EC 4.1.2.61]
* BMA10247_A1781: conserved hypothetical protein [K29028; EC 5.1.3.29]

[Modules complete in this genome]
* Pentose phosphate pathway (Pentose phosphate cycle) (M00004)
* Pentose phosphate pathway, oxidative phase, glucose-6P => ribulose-5P (M00006)
* Pentose phosphate pathway, non-oxidative phase, fructose-6P => ribose-5P (M00007)
* Entner-Doudoroff pathway, glucose-6P => glyceraldehyde-3P + pyruvate (M00008)
* Assimilatory sulfate reduction, sulfate => H2S (M00176)
* Homoprotocatechuate degradation, homoprotocatechuate => 2-oxohept-3-enedioate (M00533)
* Assimilatory nitrate reduction, nitrate => ammonia (M00531)
* Dissimilatory nitrate reduction, nitrate => ammonia (M00530)
* Benzoate degradation, benzoate => catechol / methylbenzoate => methylcatechol (M00551)
* Anthranilate degradation, anthranilate => catechol (M00637)
* Catechol ortho-cleavage, catechol => 3-oxoadipate (M00568)
* Phosphate acetyltransferase-acetate kinase pathway, acetyl-CoA => acetate (M00579)
* CAM (Crassulacean acid metabolism), dark (M00168)
* Methylcitrate cycle (M00982)

[Related pathways]
* Glycolysis / Gluconeogenesis; Citrate cycle (TCA cycle); Pentose phosphate pathway; Fructose and mannose metabolism; Ascorbate and aldarate metabolism; Purine metabolism; Glycine, serine and threonine metabolism; Lysine biosynthesis; Lysine degradation; Tyrosine metabolism; Phenylalanine metabolism; Chlorocyclohexane and chlorobenzene degradation; Benzoate degradation; Fluorobenzoate degradation; Phosphonate and phosphinate metabolism; Inositol phosphate metabolism; Pyruvate metabolism; Xylene degradation; Toluene degradation; Chloroalkane and chloroalkene degradation; Naphthalene degradation; Aminobenzoate degradation; Glyoxylate and dicarboxylate metabolism; Styrene degradation; Methane metabolism; Carbon fixation by Calvin cycle; Other carbon fixation pathways; Vitamin B6 metabolism; Nicotinate and nicotinamide metabolism; Limonene degradation; Pinene, camphor and geraniol degradation; Nitrogen metabolism; Sulfur metabolism; Caprolactam degradation; Steroid degradation
